One subsystem of MegaModel for ASV00041;seqs=738577;samples=964 from 1 members (ModelSEED/MicrobiomeNotebooks), a genome-scale metabolic model of an organism or community that the file does not name: 16 reactions and 6 genes.
The model file names no subsystems; reactions are grouped by the subsystem or pathway that their identifiers have in BiGG, VMH, KEGG or MetaCyc, so a group may be only a fragment of its pathway.

1. Acetyl Coenzyme A C-Acetyltransferase, EC 2.3.1.9
   2 Acetyl-CoA <=> Acetoacetyl-CoA + Coenzyme A  (cytosol)
   Genes: C8D73_RS02040 or C8D73_RS02040

2. acetyl-CoA C-acyltransferase (butanoyl-CoA) (r), EC 2.3.1.16
   Butanoyl-CoA + Acetyl-CoA <=> 3-Oxohexanoyl-CoA + Coenzyme A  (cytosol)
   Genes: C8D73_RS02040 or C8D73_RS02040

3. acetyl-CoA C-acyltransferase (hexanoyl-CoA) (r), EC 2.3.1.16
   Hexanoyl-CoA (n-C6:0CoA) + Acetyl-CoA <=> 3-Oxooctanoyl-CoA + Coenzyme A  (cytosol)
   Genes: C8D73_RS02040

4. acetyl-CoA C-acyltransferase (octanoyl-CoA) (r), EC 2.3.1.16
   Octanoyl-CoA (n-C8:0CoA) + Acetyl-CoA <=> 3-Oxodecanoyl-CoA + Coenzyme A  (cytosol)
   Genes: C8D73_RS02040

5. acetyl-CoA C-acyltransferase (decanoyl-CoA) (r), EC 2.3.1.16
   Decanoyl-CoA (n-C10:0CoA) + Acetyl-CoA <=> 3-Oxododecanoyl-CoA + Coenzyme A  (cytosol)
   Genes: C8D73_RS02040

6. acetyl-CoA C-acyltransferase (dodecanoyl-CoA) (r), EC 2.3.1.16
   Dodecanoyl-CoA (n-C12:0CoA) + Acetyl-CoA <=> 3-Oxotetradecanoyl-CoA + Coenzyme A  (cytosol)
   Genes: C8D73_RS02040

7. acetyl-CoA C-acyltransferase (tetradecanoyl-CoA) (r), EC 2.3.1.16
   Tetradecanoyl-CoA (n-C14:0CoA) + Acetyl-CoA <=> 3-oxopalmitoyl-CoA(4-) + Coenzyme A  (cytosol)
   Genes: C8D73_RS02040

8. 3-hydroxyacyl-CoA dehydratase (3-hydroxybutanoyl-CoA), EC 4.2.1.17
   (S)-3-hydroxybutanoyl-CoA(4-) <=> crotonoyl-CoA(4-) + Water  (cytosol)
   Genes: C8D73_RS00605

9. 3-hydroxyacyl-CoA dehydratase (3-hydroxyoctanoyl-CoA), EC 4.2.1.17
   (S)-3-Hydroxyoctanoyl-CoA <=> trans-Oct-2-enoyl-CoA + Water  (cytosol)
   Genes: C8D73_RS00605

10. 3-hydroxyacyl-CoA dehydratase (3-hydroxydecanoyl-CoA), EC 4.2.1.17
   (S)-3-Hydroxydecanoyl-CoA <=> trans-Dec-2-enoyl-CoA + Water  (cytosol)
   Genes: C8D73_RS00605

11. 3-hydroxyacyl-CoA dehydratase (3-hydroxydodecanoyl-CoA), EC 4.2.1.17
   (S)-3-Hydroxydodecanoyl-CoA <=> trans-Dodec-2-enoyl-CoA + Water  (cytosol)
   Genes: C8D73_RS00605

12. 3-hydroxyacyl-CoA dehydratase (3-hydroxytetradecanoyl-CoA), EC 4.2.1.17
   (S)-3-Hydroxytetradecanoyl-CoA <=> trans-Tetradec-2-enoyl-CoA + Water  (cytosol)
   Genes: C8D73_RS00605

13. 3-hydroxyacyl-CoA dehydratase (3-hydroxyhexadecanoyl-CoA), EC 4.2.1.17
   (S)-3-Hydroxyhexadecanoyl-CoA <=> trans-Hexadec-2-enoyl-CoA + Water  (cytosol)
   Genes: C8D73_RS00605

14. Acetyl Coenzyme A Acp Transacylase, EC 2.3.1.38
   acyl carrier protein + Acetyl-CoA <=> Acetyl-ACP + Coenzyme A  (cytosol)
   Genes: C8D73_RS02380 and (C8D73_RS02405 or C8D73_RS01070)

15. beta-ketoacyl-ACP synthase, EC 2.3.1.41
   Acetyl-ACP + proton + Malonyl-[acyl-carrier protein] => acyl carrier protein + Acetoacetyl-ACP + Carbon dioxide  (cytosol)
   Genes: (C8D73_RS01070 or C8D73_RS02405) and C8D73_RS02380

16. Malonyl Coenzyme A-Acp Transacylase, EC 2.3.1.85
   acyl carrier protein + Malonyl-CoA <=> Coenzyme A + Malonyl-[acyl-carrier protein]  (cytosol)
   Genes: C8D73_RS02400

Subsystem: Membrane Lipid Metabolism